A KEGG organism pathway
Organism: Brucella suis bv. 2 PT09172 (Prokaryotes > Bacteria > Alphaproteobacteria > Brucella)
The steps and any description are KEGG's general ones. This genome's genes are matched to them by orthology.

Reactions
* 4-Methylcatechol => 2-Hydroxy-5-methyl-cis,cis-muconic semialdehyde. 4-Methylcatechol + Oxygen <=> 2-Hydroxy-5-methyl-cis,cis-muconic semialdehyde (R05295, EC 1.13.11.2). Catalysed by catechol 2,3-dioxygenase: BSPT2_I0859.
* 2,3-Dihydroxytoluene => 2-Hydroxy-6-keto-2,4-heptadienoate. 2,3-Dihydroxytoluene + Oxygen <=> 2-Hydroxy-6-keto-2,4-heptadienoate (R04089, EC 1.13.11.2). Catalysed by catechol 2,3-dioxygenase: BSPT2_I0859.

This pathway is Xylene degradation - Brucella suis bv. 2 PT09172.
KEGG pathway bsuv00622
Class: Metabolism > Xenobiotics biodegradation and metabolism
